2702.499 (emmamglass/bacterialvaginosis_interactions): Folate biosynthesis
Organism: Gardnerella vaginalis
8 reactions and 4 genes.
The model file names no subsystems; reactions are grouped by the subsystem or pathway that their identifiers have in BiGG, VMH, KEGG or MetaCyc, so a group may be only a fragment of its pathway.
The model names genes by KEGG entries, such as rha:RHA1_ro06665. These are probably homologs, not this organism's own genes.

1. Aminodeoxychorismate Synthase, EC 2.6.1.85
   L-Glutamine + Chorismate <-> ADC + L-Glutamate  (cytosol)
   Genes: rha:RHA1_ro06665

2. 7,8-dihydrofolate synthetase, EC 6.3.2.12, 6.3.2.17
   Dihydropteroate + ATP + L-Glutamate -> Dihydrofolate + ADP + Phosphate + H+  (cytosol)
   Genes: gvg:HMPREF0421_21186

3. Gtp 8,9-Hydrolase, EC 3.5.4.16
   H2O + GTP -> Formamidopyrimidine nucleoside triphosphate + H+  (cytosol)
   Genes: ful:C4N20_06915

4. Formamidopyrimidine Nucleoside Triphosphate Amidohydrolase, EC 3.5.4.16
   H2O + Formamidopyrimidine nucleoside triphosphate <-> 2,5-Diaminopyrimidine nucleoside triphosphate + Formate + H+  (cytosol)
   Genes: ful:C4N20_06915

5. 2,5-Diaminopyrimidine Nucleoside Triphosphate Mutase, EC 3.5.4.16
   2,5-Diaminopyrimidine nucleoside triphosphate <-> 2,5-Diamino-6-(5'-triphosphoryl-3',4'-trihydroxy-2'-oxopentyl)- amino-4-oxopyrimidine  (cytosol)
   Genes: ful:C4N20_06915

6. 2-Amino-4-Hydroxy-6-(Erythro-1,2,3-Trihydroxypropyl) Dihydropteridine Triphosphate Hydrolase, EC 3.5.4.16
   2,5-Diamino-6-(5'-triphosphoryl-3',4'-trihydroxy-2'-oxopentyl)- amino-4-oxopyrimidine -> 7,8-Dihydroneopterin 3'-triphosphate + H2O  (cytosol)
   Genes: ful:C4N20_06915

7. Dihydroneopterin Aldolase, EC 4.1.2.25
   Dihydroneopterin <-> Glycolaldehyde + 6-hydroxymethyl dihydropterin  (cytosol)
   Genes: gvh:HMPREF9231_1112

8. 2-amino-4-hydroxy-6-hydroxymethyldihydropteridine diphosphokinase, EC 2.7.6.3
   6-hydroxymethyl dihydropterin + ATP <-> 2-Amino-4-hydroxy-6-hydroxymethyl-7-8-dihydropteridinediphosphate + AMP + 2 H+  (cytosol)
   Genes: gvh:HMPREF9231_1112